Path2Models BMID000000140715: Streptomycin biosynthesis
Organism: Mobiluncus curtisii (strain ATCC 43063 / DSM 2711 / V125)
17 reactions and 11 genes.
The model assigns no subsystems; reactions are grouped by the KEGG pathway of their KEGG reaction, so a group may be only a fragment of its pathway. Arrows are two-way because the pipeline did not curate directions.

1. ATP:D-glucose 6-phosphotransferase, EC 2.7.1.1, 2.7.1.2
   H(+) + beta-D-glucose 6-phosphate(2-) + ADP <-> ATP + D-glucopyranose  (intracellular)
   Genes: HMPREF0573_RS04755 [HMPREF0573_10965]
   KEGG R00299

2. dTDP-6-deoxy-L-talose:NADP+ 4-oxidoreductase, EC 1.1.1.133, 1.1.1.134
   H(+) + dTDP-4-dehydro-6-deoxy-L-mannose(2-) + NADPH <-> NADP(+) + dTDP-6-deoxy-beta-L-mannose  (intracellular)
   Genes: rfbD [HMPREF0573_11075] or MetaCyc_GH17_1111_MONOMER
   KEGG R02776, R02777

3. R05516
   dTDP-6-deoxy-beta-L-mannose <-> dTDP-L-dihydrostreptose(2-)  (intracellular)
   KEGG R05516

4. dTDP-L-dihydrostreptose:streptidine-6-phosphate dihydrostreptosyltransferase, EC 2.4.2.27
   H(+) + dTDP + O-(1->4)-alpha-L-dihydrostreptosylstreptidine 6-phosphate zwitterion <-> streptidine 6-phosphate + dTDP-L-dihydrostreptose(2-)  (intracellular)
   KEGG R04222

5. R05547
   1D-3-amino-1-guanidino-1,3-dideoxy-scyllo-inositol 6-phosphate + L-argininium(1+) <-> L-ornithinium(1+) + streptidine 6-phosphate  (intracellular)
   Genes: MetaCyc_GH17_289_MONOMER
   KEGG R05547

6. L-Arginine:1-amino-1-deoxy-scyllo-inositol-4-phosphate amindinotransferase, EC 2.1.4.2
   L-ornithinium(1+) + 1-guanidino-1-deoxy-scyllo-inositol 4-phosphate(1-) <-> 1-ammonio-1-deoxy-scyllo-inositol 4-phosphate(1-) + L-argininium(1+)  (intracellular)
   Genes: MetaCyc_GH17_289_MONOMER
   KEGG R03477

7. ATP:1-amino-1-deoxy-scyllo-inositol 4-phosphotransferase, EC 2.7.1.65
   H(+) + 1-ammonio-1-deoxy-scyllo-inositol 4-phosphate(1-) + ADP <-> 1-ammonio-1-deoxy-scyllo-inositol + ATP  (intracellular)
   KEGG R03384

8. dTDP-4-dehydro-6-deoxy-D-glucose 3,5-epimerase, EC 5.1.3.13
   dTDP-4-dehydro-6-deoxy-L-mannose(2-) <-> dTDP-4-dehydro-6-deoxy-alpha-D-glucose  (intracellular)
   Genes: rfbC [HMPREF0573_11060] or MetaCyc_GH17_1096_MONOMER
   KEGG R06514

9. dTDPglucose 4,6-hydro-lyase, EC 4.2.1.46
   H2O + dTDP-4-dehydro-6-deoxy-alpha-D-glucose <-> dTDP-alpha-D-glucose  (intracellular)
   Genes: rfbB [HMPREF0573_11067] or MetaCyc_GH17_1103_MONOMER
   KEGG R06513

10. dTTP:alpha-D-glucose-1-phosphate thymidylyltransferase, EC 2.7.7.24, 2.7.7.33
   H(+) + diphosphate(3-) + dTDP-alpha-D-glucose <-> H(+) + dTTP(3-) + alpha-D-glucose 1-phosphate(2-)  (intracellular)
   Genes: rfbA [HMPREF0573_11076] or MetaCyc_GH17_1112_MONOMER
   KEGG R02328

11. alpha-D-Glucose 1-phosphate 1,6-phosphomutase, EC 5.4.2.2, 5.4.2.5
   beta-D-glucose 6-phosphate(2-) <-> alpha-D-glucose 1-phosphate(2-)  (intracellular)
   Genes: pgm [HMPREF0573_10620]
   KEGG R08639

12. ATP:1D-1-guanidino-3-amino-1,3-dideoxy-scyllo-inositol 6-phosphotransferase, EC 2.7.1.-
   H(+) + 1D-3-amino-1-guanidino-1,3-dideoxy-scyllo-inositol 6-phosphate + ADP <-> ATP + 1D-3-ammmonio-1-guanidiniumyl-1,3-dideoxy-scyllo-inositol(2+)  (intracellular)
   KEGG R08844

13. 1D-1-Guanidino-3-amino-1,3-dideoxy-scyllo-inositol:pyruvate aminotransferase, EC 2.6.1.56
   pyruvate + 1D-3-ammmonio-1-guanidiniumyl-1,3-dideoxy-scyllo-inositol(2+) <-> L-alanine zwitterion + 1D-1-guanidiniumyl-1-deoxy-3-dehydro-scyllo-inositol(1+)  (intracellular)
   KEGG R03502

14. R08843
   2 H(+) + 1D-1-guanidiniumyl-1-deoxy-3-dehydro-scyllo-inositol(1+) <-> 1-guanidiniumyl-1-deoxy-scyllo-inositol(1+)  (intracellular)
   KEGG R08843

15. 1-Guanidino-1-deoxy-scyllo-inositol-4-phosphate 4-phosphohydrolase, EC 3.1.3.40
   H2O + 1-guanidino-1-deoxy-scyllo-inositol 4-phosphate(1-) <-> 1-guanidiniumyl-1-deoxy-scyllo-inositol(1+) + phosphate  (intracellular)
   KEGG R03496

16. ATP:streptomycin 6-phosphotransferase, EC 2.7.1.72
   H(+) + streptomycin 6-phosphate(1+) + ADP <-> streptomycin(3+) + ATP  (intracellular)
   KEGG R02225

17. Streptomycin-6-phosphate phosphohydrolase, EC 3.1.3.39
   H2O + streptomycin 6-phosphate(1+) <-> streptomycin(3+) + phosphate  (intracellular)
   KEGG R02228